De Novo Triacylglycerol Biosynthesis TG(18:1(9Z)/20:4(8Z,11Z,14Z,17Z)/20:5(5Z,8Z,11Z,14Z,17Z)) (SMP0086182, PW087201)

Organism: Caenorhabditis elegans
Category: Metabolic

Steps:
1. NADH + Dihydroxyacetone phosphate + Hydrogen Ion => NAD + Glycerol 3-phosphate; catalyst: Glycerol-3-phosphate dehydrogenase [NAD(+)], cytoplasmic (gpdh-2)
2. Oleoyl-CoA + Glycerol 3-phosphate => Coenzyme A + LPA(18:1(9Z)/0:0); catalyst: Probable glycerol-3-phosphate acyltransferase, mitochondrial (acl-6)
3. Transport: LPA(18:1(9Z)/0:0) [Mitochondrial Outer Membrane] => LPA(18:1(9Z)/0:0) [Endoplasmic Reticulum Membrane]
4. LPA(18:1(9Z)/0:0) + Eicosatetraenoyl-CoA => Coenzyme A + PA(18:1(9Z)/20:4(8Z,11Z,14Z,17Z)); catalyst: Putative 1-acyl-sn-glycerol-3-phosphate acyltransferase acl-1 (acl-1)
5. Water + PA(18:1(9Z)/20:4(8Z,11Z,14Z,17Z)) => DG(18:1(9Z)/20:4(8Z,11Z,14Z,17Z)/0:0) + Phosphate; catalyst: LiPIN (Mammalian lipodystrophy associated) homolog (lpin-1)
6. Eicosapentaenoyl-CoA + DG(18:1(9Z)/20:4(8Z,11Z,14Z,17Z)/0:0) => Coenzyme A + TG(18:1(9Z)/20:4(8Z,11Z,14Z,17Z)/20:5(5Z,8Z,11Z,14Z,17Z)); catalyst: O-acyltransferase (mboa-2)

Linked pathways:
Glycolysis via Dihydroxyacetone phosphate

Proteins:
Probable glycerol-3-phosphate dehydrogenase 2 (gpdh-2, P34517); O-acyltransferase (mboa-2, Q9NCE1); LiPIN (Mammalian lipodystrophy associated) homolog (lpin-1, Q9XXT5); Putative 1-acyl-sn-glycerol-3-phosphate acyltransferase acl-1 (acl-1, Q93841); Probable glycerol-3-phosphate acyltransferase, mitochondrial (acl-6, Q22949)

Metabolites:
Coenzyme A; DG(18:1(9Z)/20:4(8Z,11Z,14Z,17Z)/0:0); Dihydroxyacetone phosphate; Eicosapentaenoyl-CoA; Eicosatetraenoyl-CoA; Glycerol 3-phosphate; Hydrogen Ion; LPA(18:1(9Z)/0:0); NAD; NADH; Oleoyl-CoA; PA(18:1(9Z)/20:4(8Z,11Z,14Z,17Z)); Phosphate; TG(18:1(9Z)/20:4(8Z,11Z,14Z,17Z)/20:5(5Z,8Z,11Z,14Z,17Z)); Water

Summary:
A triglyceride (TG, triacylglycerol, TAG, or triacylglyceride) is an ester derived from glycerol and three fatty acids. Triglycerides are the main constituents of body fat in humans and other animals, as well as vegetable fat (Wikipedia). De novo biosynthesis of triglycerides is also known as the phosphatidic acid pathway. All membrane-localized enzymes are coloured dark green in the image. First, dihydroxyacetone phosphate (or glycerone phosphate) from glycolysis is used by the cytoplasmic enzyme glycerol-3-phosphate dehydrogenase [NAD(+)] to synthesize sn-glycerol 3-phosphate. Second, the mitochondrial outer membrane enzyme glycerol-3-phosphate acyltransferase esterifies an acyl-group to the sn-1 position of sn-glycerol 3-phosphate to form 1-acyl-sn-glycerol 3-phosphate (lysophosphatidic acid or LPA). The next three steps are localized to the endoplasmic reticulum membrane. The enzyme 1-acyl-sn-glycerol-3-phosphate acyltransferase converts LPA into phosphatidic acid (1,2-diacyl-sn-glycerol 3-phosphate) by esterifying an acyl-group to the sn-2 position of the glycerol backbone. Next, phosphatidate phosphatase catalyzes the conversion of phosphatidic acid into diacylglycerol. Last, the enzyme diacylglycerol O-acyltransferase synthesizes triacylglycerol from diacylglycerol and a fatty acyl-CoA.